Tryptophan metabolism - Listeria monocytogenes SLCC2479 (serotype 3c)
KEGG pathway lmoy00380
Organism: Listeria monocytogenes SLCC2479 (serotype 3c) (Prokaryotes > Bacteria > Bacilli > Listeria)
Projected from a reference pathway through KEGG orthologs, so not all of it need apply to this organism.
Class: Metabolism > Amino acid metabolism

Reactions
  3-Hydroxyanthranilate => Cinnavalininate. 2 3-Hydroxyanthranilate + 4 Oxygen <=> Cinnavalininate + 2 Superoxide + 2 Hydrogen peroxide + 2 H+ (R02670, EC 1.11.1.6). Catalysed by catalase: kat (LMOSLCC2479_2863).
  (Indol-3-yl)acetamide => Indole-3-acetate. (Indol-3-yl)acetamide + H2O <=> Indole-3-acetate + Ammonia (R03096, EC 3.5.1.4). Catalysed by amidase: LMOSLCC2479_0857, LMOSLCC2479_2669.
  2-Oxoadipate => Glutaryl-CoA. 2-Oxoadipate + CoA + NAD+ <=> Glutaryl-CoA + CO2 + NADH + H+ (R01933, EC 1.2.1.-). Catalysed by dihydrolipoyl dehydrogenase: LMOSLCC2479_1431, pdhD (LMOSLCC2479_1068).
  Acetoacetyl-CoA => Acetyl-CoA. 2 Acetyl-CoA <=> CoA + Acetoacetyl-CoA (R00238, EC 2.3.1.9). Catalysed by acetyl-CoA C-acetyltransferase: LMOSLCC2479_1474.
